# Biosynthesis of various siderophores - Staphylococcus aureus Bmb9393 (MRSA)
KEGG pathway saur00975
Organism: Staphylococcus aureus Bmb9393 (MRSA) (Prokaryotes > Bacteria > Bacilli > Staphylococcus)
Derived from the reference map by orthology, which does not show that the pathway is active here.
Class: Metabolism > Biosynthesis of other secondary metabolites

[Staphyloferrin B biosynthesis, L-serine => staphyloferrin B (module M00875, complete in this genome)]
Step 1: L-Serine => O-Phospho-L-serine. ATP + L-Serine <=> ADP + O-Phospho-L-serine (R12344, EC 2.7.1.225). Catalysed by L-serine kinase (ATP) / ParB family transcriptional regulator, heme-responsive regulator: sbnI (SABB_01716).
Step 2: O-Phospho-L-serine => N-[(2S)-2-Amino-2-carboxyethyl]-L-glutamate. O-Phospho-L-serine + L-Glutamate <=> N-[(2S)-2-Amino-2-carboxyethyl]-L-glutamate + Orthophosphate (R11705, EC 2.5.1.140). Catalysed by N-(2-amino-2-carboxyethyl)-L-glutamate synthase: sbnA (SABB_01724).
Step 3: N-[(2S)-2-Amino-2-carboxyethyl]-L-glutamate => L-2,3-Diaminopropanoate. N-[(2S)-2-Amino-2-carboxyethyl]-L-glutamate + NAD+ + H2O <=> 2-Oxoglutarate + L-2,3-Diaminopropanoate + NADH + H+ (R11655, EC 1.5.1.51). Catalysed by N-[(2S)-2-amino-2-carboxyethyl]-L-glutamate dehydrogenase: sbnB (SABB_01723).
Step 4: L-2,3-Diaminopropanoate + Citrate => 2-[(L-Alanin-3-ylcarbamoyl)methyl]-2-hydroxybutanedioate. ATP + L-2,3-Diaminopropanoate + Citrate <=> AMP + Diphosphate + 2-[(L-Alanin-3-ylcarbamoyl)methyl]-2-hydroxybutanedioate (R12308, EC 6.3.2.54). Catalysed by L-2,3-diaminopropanoate---citrate ligase: sbnE (SABB_01720).
Step 5: 2-[(L-Alanin-3-ylcarbamoyl)methyl]-2-hydroxybutanedioate => 2-[(2-Aminoethylcarbamoyl)methyl]-2-hydroxybutanedioate. 2-[(L-Alanin-3-ylcarbamoyl)methyl]-2-hydroxybutanedioate <=> 2-[(2-Aminoethylcarbamoyl)methyl]-2-hydroxybutanedioate + CO2 (R12309, EC 4.1.1.117). Catalysed by 2-[(L-alanin-3-ylcarbamoyl)methyl]-2-hydroxybutanedioate decarboxylase: sbnH (SABB_01717).
Step 6: 2-[(2-Aminoethylcarbamoyl)methyl]-2-hydroxybutanedioate => 2-[(L-Alanin-3-ylcarbamoyl)methyl]-3-(2-aminoethylcarbamoyl)-2-hydroxypropanoate. ATP + 2-[(2-Aminoethylcarbamoyl)methyl]-2-hydroxybutanedioate + L-2,3-Diaminopropanoate <=> AMP + Diphosphate + 2-[(L-Alanin-3-ylcarbamoyl)methyl]-3-(2-aminoethylcarbamoyl)-2-hydroxypropanoate (R12311, EC 6.3.2.55). Catalysed by 2-[(L-alanin-3-ylcarbamoyl)methyl]-3-(2-aminoethylcarbamoyl)-2-hydroxypropanoate/diaminobutyryl-citryl-ethanolamine synthase: SABB_03469.
Step 7: 2-[(L-Alanin-3-ylcarbamoyl)methyl]-3-(2-aminoethylcarbamoyl)-2-hydroxypropanoate => Staphyloferrin B. ATP + 2-[(L-Alanin-3-ylcarbamoyl)methyl]-3-(2-aminoethylcarbamoyl)-2-hydroxypropanoate + 2-Oxoglutarate <=> AMP + Diphosphate + Staphyloferrin B (R12312, EC 6.3.2.56). Catalysed by staphyloferrin B/achromobactin synthase: sbnC (SABB_01722).

[Staphyloferrin A biosynthesis, L-ornithine => staphyloferrin A (module M00876, complete in this genome)]
Step 1: L-Ornithine <=> D-Ornithine (R00672, EC 5.1.1.12). Catalysed by ornithine racemase: SABB_01484.
Step 2: D-Ornithine + Citrate => N5-Citryl-D-ornithine. D-Ornithine + Citrate + ATP <=> N5-Citryl-D-ornithine + AMP + Diphosphate (R12353, EC 6.3.2.58). Catalysed by D-ornithine---citrate ligase: SABB_01481.
Step 3: N5-Citryl-D-ornithine + Citrate => Staphyloferrin A. N5-Citryl-D-ornithine + Citrate + ATP <=> Staphyloferrin A + AMP + Diphosphate (R12354, EC 6.3.2.57). Catalysed by staphyloferrin A synthase: SABB_01483.

[Modules complete in this genome]
  Staphyloferrin B biosynthesis, L-serine => staphyloferrin B (M00875)
  Staphyloferrin A biosynthesis, L-ornithine => staphyloferrin A (M00876)
